Glycine, serine and threonine metabolism in an organism or community that the file does not name
Subsystem of acMicro-1_SEED_model (celawson87/reverseEcology), a genome-scale metabolic model of an organism or community that the file does not name. It holds 7 reactions and 8 genes.
The model file names no subsystems; reactions are grouped by the subsystem or pathway that their identifiers have in BiGG, VMH, KEGG or MetaCyc, so a group may be only a fragment of its pathway.

1. 3-Phospho-D-glycerate:NAD+ 2-oxidoreductase, EC 1.1.1.95
   NAD + 3-Phosphoglycerate ⇌ H+ + NADH + 3-Phosphonooxypyruvate  (cytosol_0)
   Genes: acMicro-1_CDS_860

2. 3-Phosphoserine:2-oxoglutarate aminotransferase, EC 2.6.1.52
   phosphoserine + 2-Oxoglutarate ⇌ 3-Phosphonooxypyruvate + L-Glutamate  (cytosol_0)
   Genes: acMicro-1_CDS_1514

3. L-threonine ammonia-lyase, EC 4.3.1.19
   L-Threonine → NH3 + 2-Oxobutyrate  (cytosol_0)
   Genes: acMicro-1_CDS_1590

4. L-Cystathionine Lysteine-lyase (deaminating), EC 4.4.1.1
   H2O + Cystathionine → L-Cysteine + NH3 + 2-Oxobutyrate  (cytosol_0)
   Genes: acMicro-1_CDS_1553

5. 5,10-Methylenetetrahydrofolate:glycine hydroxymethyltransferase, EC 2.1.2.1
   H2O + 5-10-Methylenetetrahydrofolate + Glycine ⇌ Tetrahydrofolate + L-Serine  (cytosol_0)
   Genes: acMicro-1_CDS_1494

6. L-Serine hydro-lyase (adding indoleglycerol-phosphate), EC 4.2.1.20
   Indoleglycerol phosphate + L-Serine → L-Tryptophan + Glyceraldehyde3-phosphate + H2O  (cytosol_0)
   Genes: acMicro-1_CDS_927 and acMicro-1_CDS_926

7. L-O-Phosphoserine phosphohydrolase, EC 3.1.3.3
   phosphoserine + H2O → H+ + Phosphate + L-Serine  (cytosol_0)
   Genes: acMicro-1_CDS_1612

Genes: acMicro-1_CDS_860, acMicro-1_CDS_1590, acMicro-1_CDS_927, acMicro-1_CDS_926, acMicro-1_CDS_1553, acMicro-1_CDS_1514, acMicro-1_CDS_1494, acMicro-1_CDS_1612